iJL208 with inactive CHTNDAe (jclachance/iJL208): Reactions with no subsystem
Organism: an organism or community that the file does not name
12 reactions and 4 genes.

1. Mannose-1-phosphate guanylyltransferase (GDP) (MAN1PT2), EC 2.7.7.22
   GTP + H+ + D-Mannose 1-phosphate → GDP-D-mannose + Phosphate  (cytosol)
   Genes: Mfl278

2. Biomass objective function (BIOMASS_step1_c)
   0.501149 L-Alanyl-tRNA(Ala) + 0.10969 L-Arginyl-tRNA(Arg) + 0.237151 L-Asparaginyl-tRNA(Asn) + 0.215942 L-Aspartyl-tRNA(Asp) + 0.264309 ATP + 0.100758 CTP + 0.0225456 L-Cysteinyl-tRNA(Cys) + 0.0181164 dATP + 0.00726675 dCTP + 0.00638056 dGTP + 0.018655 dTTP + 0.286069 L-Glutamyl-tRNA(Glu) + 0.524201 Glycyl-tRNA(Gly) + 0.116568 GTP + 0.0462917 L-Histidyl-tRNA(His) + 0.349182 L-Isoleucyl-tRNA(Ile) + 0.33252 L-Leucyl-tRNA(Leu) + 0.373455 L-Lysine-tRNA (Lys) + 0.0884883 L-Methionyl-tRNA (Met) + 0.11983 L-Phenylalanyl-tRNA(Phe) + 0.137718 L-Prolyl-tRNA(Pro) + 0.303266 L-Seryl-tRNA(Ser) + 0.266496 L-Threonyl-tRNA(Thr) + 0.0167442 L-Tryptophanyl-tRNA(Trp) + 0.0821225 L-Tyrosyl-tRNA(Tyr) + 0.211314 UTP + 0.331687 L-Valyl-tRNA(Val) → 0.692949 Diphosphate + 0.501149 tRNA(Ala) + 0.10969 tRNA(Arg) + 0.237151 tRNA(Asn) + 0.215942 tRNA(Asp) + 0.0225456 tRNA(Cys) + 0.286069 tRNA (Glu) + 0.524201 tRNA(Gly) + 0.0462917 tRNA(His) + 0.349182 tRNA(Ile) + 0.33252 tRNA(Leu) + 0.373455 tRNA(Lys) + 0.0884883 tRNA(Met) + 0.11983 tRNA(Phe) + 0.137718 tRNA(Pro) + 0.303266 tRNA(Ser) + 0.266496 tRNA(Thr) + 0.0167442 tRNA(Trp) + 0.0821225 tRNA(Tyr) + 0.331687 tRNA(Val)  (cytosol) Closed in the default model.

3. Biomass objective function (BIOMASS_step3_c)
   0.00856101 Capsular polysaccharide Mesoplasma florum [extracellular space] + 0.00641475 Adenosine [cytosol] + 0.503254 L-Alanyl-tRNA(Ala) [cytosol] + 0.00429167 S-Adenosyl-L-methionine [cytosol] + 0.105606 L-Arginyl-tRNA(Arg) [cytosol] + 0.233625 L-Asparaginyl-tRNA(Asn) [cytosol] + 0.218232 L-Aspartyl-tRNA(Asp) [cytosol] + 17.4205 ATP [cytosol] + 0.022683 Calcium [cytosol] + 0.0256421 Chloride [cytosol] + 0.0154258 Co2+ [cytosol] + 0.100758 CTP [cytosol] + 0.0217613 L-Cysteinyl-tRNA(Cys) [cytosol] + 0.00704839 Cytidine [cytosol] + 0.0181164 dATP [cytosol] + 0.00726675 dCTP [cytosol] + 0.00638056 dGTP [cytosol] + 0.018655 dTTP [cytosol] + 0.111052 L-Glutaminyl-tRNA(Gln) [cytosol] + 0.28481 L-Glutamyl-tRNA(Glu) [cytosol] + 0.537309 Glycyl-tRNA(Gly) [cytosol] + 0.116568 GTP [cytosol] + 17.4205 H2O [cytosol] + 0.0452287 L-Histidyl-tRNA(His) [cytosol] + 0.350437 L-Isoleucyl-tRNA(Ile) [cytosol] + 0.0232514 potassium [cytosol] + 0.333449 L-Leucyl-tRNA(Leu) [cytosol] + 0.372061 L-Lysine-tRNA (Lys) [cytosol] + 0.0880795 L-Methionyl-tRNA (Met) [cytosol] + 0.0374035 magnesium [cytosol] + 0.00376415 5,10-Methylenetetrahydrofolate [cytosol] + 0.0165476 Mn2+ [cytosol] + 0.00568403 Molybdate [cytosol] + 0.0395433 Sodium [cytosol] + 0.01 NAD+ [cytosol] + 0.01 NADH [cytosol] + 0.01 NADP+ [cytosol] + 0.01 NADPH [cytosol] + 0.0503974 Ammonium [cytosol] + 0.0154888 Nickel [cytosol] + 0.115802 Phosphatidylcholine [cytosol] + 0.106888 Phosphatidylglycerophosphate [cytosol] + 0.120214 L-Phenylalanyl-tRNA(Phe) [cytosol] + 0.136685 L-Prolyl-tRNA(Pro) [cytosol] + 0.0190123 Putrescine [cytosol] + 0.0534628 Sulfur [cytosol] + 0.309832 L-Seryl-tRNA(Ser) [cytosol] + 0.0115619 Spermidine [cytosol] + 0.266609 L-Threonyl-tRNA(Thr) [cytosol] + 0.0177555 L-Tryptophanyl-tRNA(Trp) [cytosol] + 0.0814622 L-Tyrosyl-tRNA(Tyr) [cytosol] + 0.211314 UTP [cytosol] + 0.330417 L-Valyl-tRNA(Val) [cytosol] + 0.0138986 Zinc [cytosol] ⇌ 17.4205 ADP [cytosol] + 0.111052 L-Glutamyl-tRNA(Gln) [cytosol] + 17.4205 H+ [cytosol] + 17.4205 Phosphate [cytosol] + 0.0504187 Diphosphate [cytosol] + 0.503254 tRNA(Ala) [cytosol] + 0.105606 tRNA(Arg) [cytosol] + 0.233625 tRNA(Asn) [cytosol] + 0.218232 tRNA(Asp) [cytosol] + 0.0217613 tRNA(Cys) [cytosol] + 0.28481 tRNA (Glu) [cytosol] + 0.537309 tRNA(Gly) [cytosol] + 0.0452287 tRNA(His) [cytosol] + 0.350437 tRNA(Ile) [cytosol] + 0.333449 tRNA(Leu) [cytosol] + 0.372061 tRNA(Lys) [cytosol] + 0.0880795 tRNA(Met) [cytosol] + 0.120214 tRNA(Phe) [cytosol] + 0.136685 tRNA(Pro) [cytosol] + 0.309832 tRNA(Ser) [cytosol] + 0.266609 tRNA(Thr) [cytosol] + 0.0177555 tRNA(Trp) [cytosol] + 0.0814622 tRNA(Tyr) [cytosol] + 0.330417 tRNA(Val) [cytosol]

4. Biomass objective function (BIOMASS_step2_c)
   0.501149 L-Alanyl-tRNA(Ala) + 0.10969 L-Arginyl-tRNA(Arg) + 0.237151 L-Asparaginyl-tRNA(Asn) + 0.215942 L-Aspartyl-tRNA(Asp) + 5.26431 ATP + 0.022683 Calcium + 0.0256421 Chloride + 0.0154258 Co2+ + 0.100758 CTP + 0.0225456 L-Cysteinyl-tRNA(Cys) + 0.0181164 dATP + 0.00726675 dCTP + 0.00638056 dGTP + 0.018655 dTTP + 0.286069 L-Glutamyl-tRNA(Glu) + 0.524201 Glycyl-tRNA(Gly) + 0.116568 GTP + 5 H2O + 0.0462917 L-Histidyl-tRNA(His) + 0.349182 L-Isoleucyl-tRNA(Ile) + 0.0232514 potassium + 0.33252 L-Leucyl-tRNA(Leu) + 0.373455 L-Lysine-tRNA (Lys) + 0.0884883 L-Methionyl-tRNA (Met) + 0.0374035 magnesium + 0.0165476 Mn2+ + 0.00568403 Molybdate + 0.0395433 Sodium + 0.01 NAD+ + 0.01 NADH + 0.01 NADP+ + 0.01 NADPH + 0.0503974 Ammonium + 0.0154888 Nickel + 0.11983 L-Phenylalanyl-tRNA(Phe) + 0.137718 L-Prolyl-tRNA(Pro) + 0.303266 L-Seryl-tRNA(Ser) + 0.266496 L-Threonyl-tRNA(Thr) + 0.0167442 L-Tryptophanyl-tRNA(Trp) + 0.0821225 L-Tyrosyl-tRNA(Tyr) + 0.211314 UTP + 0.331687 L-Valyl-tRNA(Val) + 0.0138986 Zinc → 5 ADP + 5 H+ + 5 Phosphate + 0.0504187 Diphosphate + 0.501149 tRNA(Ala) + 0.10969 tRNA(Arg) + 0.237151 tRNA(Asn) + 0.215942 tRNA(Asp) + 0.0225456 tRNA(Cys) + 0.286069 tRNA (Glu) + 0.524201 tRNA(Gly) + 0.0462917 tRNA(His) + 0.349182 tRNA(Ile) + 0.33252 tRNA(Leu) + 0.373455 tRNA(Lys) + 0.0884883 tRNA(Met) + 0.11983 tRNA(Phe) + 0.137718 tRNA(Pro) + 0.303266 tRNA(Ser) + 0.266496 tRNA(Thr) + 0.0167442 tRNA(Trp) + 0.0821225 tRNA(Tyr) + 0.331687 tRNA(Val)  (cytosol)

5. Phosphogluconate dehydrogenase (GND), EC 1.1.1.351, 1.1.1.44
   6-Phospho-D-gluconate + NADP+ ⇌ CO2 + NADPH + D-Ribulose 5-phosphate  (cytosol)

6. Transaldolase (TALA), EC 2.2.1.2
   Glyceraldehyde 3-phosphate + Sedoheptulose 7-phosphate ⇌ D-Erythrose 4-phosphate + D-Fructose 6-phosphate  (cytosol)

7. Mannose-6-phosphate isomerase (MAN6PI), EC 5.3.1.8
   D-Mannose 6-phosphate ⇌ D-Fructose 6-phosphate  (cytosol)
   Genes: pgi

8. NADH oxidase H2O forming (NOX2)
   2 H+ + 2 NADH + O2 ⇌ 2 H2O + 2 NAD+  (cytosol)
   Genes: nox

9. Maltose transport via PEP:Pyr PTS (MALTpts)
   Maltose [extracellular space] + Phosphoenolpyruvate [cytosol] → Maltose 6'-phosphate [cytosol] + Pyruvate [cytosol]

10. Maltose 6 phosphate glucosidase (MAL6PG), EC 3.2.1.122
   H2O + Maltose 6'-phosphate → D-Glucose 6-phosphate + D-Glucose  (cytosol)
   Genes: Mfl499

11. Glucose 6-phosphate dehydrogenase (G6PDH2r), EC 1.1.1.363, 1.1.1.49
   D-Glucose 6-phosphate + NADP+ ⇌ 6-phospho-D-glucono-1,5-lactone + H+ + NADPH  (cytosol)

12. Dihydroxyacetone phosphate phosphatase (spontaneous) (DHA_SP)
   Dihydroxyacetone phosphate → Dihydroxyacetone  (cytosol)